Cardiolipin Biosynthesis CL(8:0/8:0/16:0/23:0) (PW351600)

Organism: Mus musculus
Category: Metabolic
Propagated by homology from PW290353

Summary
Cardiolipin (CL) is an important component of the inner mitochondrial membrane where it constitutes about 20% of the total lipid composition. It is essential for the optimal function of numerous enzymes that are involved in mitochondrial energy metabolism (Wikipedia). Cardiolipin biosynthesis occurs mainly in the mitochondria, but there also exists an alternative synthesis route for CDP-diacylglycerol that takes place in the endoplasmic reticulum. This second route may supplement this pathway. All membrane-localized enzymes are coloured dark green in the image. First, dihydroxyacetone phosphate (or glycerone phosphate) from glycolysis is used by the cytosolic enzyme glycerol-3-phosphate dehydrogenase [NAD(+)] to synthesize sn-glycerol 3-phosphate. Second, the mitochondrial outer membrane enzyme glycerol-3-phosphate acyltransferase esterifies an acyl-group to the sn-1 position of sn-glycerol 3-phosphate to form 1-acyl-sn-glycerol 3-phosphate (lysophosphatidic acid or LPA). Third, the enzyme 1-acyl-sn-glycerol-3-phosphate acyltransferase converts LPA into phosphatidic acid (PA or 1,2-diacyl-sn-glycerol 3-phosphate) by esterifying an acyl-group to the sn-2 position of the glycerol backbone. PA is then transferred to the inner mitochondrial membrane to continue cardiolipin synthesis. Fourth, magnesium-dependent phosphatidate cytidylyltransferase catalyzes the conversion of PA into CDP-diacylglycerol. Fifth, CDP-diacylglycerol--glycerol-3-phosphate 3-phosphatidyltransferase synthesizes phosphatidylglycerophosphate (PGP). Sixth, phosphatidylglycerophosphatase and protein-tyrosine phosphatase dephosphorylates PGP to form phosphatidylglycerol (PG). Last, cardiolipin synthase catalyzes the synthesis of cardiolipin by transferring a phosphatidyl group from a second CDP-diacylglycerol to PG. It requires a divalent metal cation cofactor.

Reactions among these elements
1. Dihydroxyacetone phosphate + NADH => Glycerol 3-phosphate + NAD; catalyst: Glycerol-3-phosphate dehydrogenase [NAD(+)], cytoplasmic (Gpd1)
2. Octanoyl-CoA + Glycerol 3-phosphate => Coenzyme A + LysoPA(8:0/0:0); catalyst: Glycerol-3-phosphate acyltransferase (Gpam)
3. LysoPA(8:0/0:0) + Octanoyl-CoA => Coenzyme A + PA(8:0/8:0); catalyst: 1-Acyl-sn-glycerol-3-phosphate acyltransferase epsilon

Proteins
Glycerol-3-phosphate dehydrogenase [NAD(+)], cytoplasmic (Gpd1, P13707); Glycerol-3-phosphate dehydrogenase [NAD(+)], cytoplasmic (Gpd1, Q5DTS5); 1-Acyl-sn-glycerol-3-phosphate acyltransferase epsilon (Agpat5, Q9D1E8); 1-acyl-sn-glycerol-3-phosphate acyltransferase epsilon (Agpat5, Q8CGN6); Phosphatidate cytidylyltransferase 2 (Cds2, Q99L43); Phosphatidate cytidylyltransferase 2 (Cds2, Q6NSU1); CDP-diacylglycerol--glycerol-3-phosphate 3-phosphatidyltransferase, mitochondrial (Pgs1, Q8BHF7); CDP-diacylglycerol--glycerol-3-phosphate 3-phosphatidyltransferase, mitochondrial (Pgs1, Q8R4R7); Phosphatidylglycerophosphatase and protein-tyrosine phosphatase 1 (Ptpmt1, Q66GT5); Phosphatidylglycerophosphatase and protein-tyrosine phosphatase 1 (Ptpmt1, Q9D622); Glycerol-3-phosphate acyltransferase; Cardiolipin synthase

Genes in the diagram
Gpam, Crls1

Metabolites
Coenzyme A; Cytidine monophosphate; Cytidine triphosphate; Dihydroxyacetone phosphate; Glycerol 3-phosphate; Hydrogen Ion; LysoPA(8:0/0:0); NAD; NADH; Octanoyl-CoA; PA(8:0/8:0); PG(16:0/16:0); Phosphate; Pyrophosphate; Water